# 2-Oxocarboxylic acid metabolism - Geodermatophilus sp. DSM 44513
KEGG pathway geod01210
Organism: Geodermatophilus sp. DSM 44513
Derived from the reference map by orthology, which does not show that the pathway is active here.
Only part of this genome's gene assignments is listed here.
Class: Pathway map

2-Oxocarboxylic acids, also called 2-oxo acids and alpha-keto acids, are the most elementary set of metabolites that includes pyruvate (2-oxopropanoate), 2-oxobutanoate, oxaloacetate (2-oxosuccinate) and 2-oxoglutarate. This diagram illustrates the architecture of chain extension and modification reaction modules for 2-oxocarboxylic acids. The chain extension module RM001 is a tricarboxylic pathway where acetyl-CoA derived carbon is used to extend the chain length by one. The chain modification modules RM002 (including RM032) and RM033, together with a reductive amination step (RC00006 or RC00036), generate basic and branched-chain amino acids, respectively. The modification module RM030 is used in the biosynthesis of glucosinolates, a class of plant secondary metabolites, for conversion to oxime followed by addition of thio-glucose moiety. Furthermore, the chain extension from 2-oxoadipate to 2-oxosuberate is followed by coenzyme B biosynthesis in methonogenic archaea.

Reactions:
* N-Acetyl-L-glutamate 5-phosphate => N-Acetyl-L-glutamate 5-semialdehyde. N-Acetyl-L-glutamate 5-semialdehyde + Orthophosphate + NADP+ <=> N-Acetyl-L-glutamate 5-phosphate + NADPH + H+ (R03443, EC 1.2.1.38). Catalysed by N-acetyl-gamma-glutamyl-phosphate reductase: argC (RTG05_01910), argC (RTG05_09880).
* 2-Oxoglutarate => Succinyl-CoA. 2-Oxoglutarate + CoA + NAD+ <=> Succinyl-CoA + CO2 + NADH + H+ (R08549, EC 1.2.1.105). Catalysed by dihydrolipoyl dehydrogenase: lpdA (RTG05_08335).
* 2-Oxoadipate => Glutaryl-CoA. 2-Oxoadipate + CoA + NAD+ <=> Glutaryl-CoA + CO2 + NADH + H+ (R01933, EC 1.2.1.-). Catalysed by dihydrolipoyl dehydrogenase: lpdA.
* Pyruvate => Acetyl-CoA. Pyruvate + CoA + NAD+ <=> Acetyl-CoA + CO2 + NADH + H+ (R00209, EC 1.2.1.104). Catalysed by dihydrolipoyl dehydrogenase: lpdA.
* 3-Methyl-2-oxobutanoic acid => 2-Methylpropanoyl-CoA. 3-Methyl-2-oxobutanoic acid + CoA + NAD+ <=> 2-Methylpropanoyl-CoA + CO2 + NADH + H+ (R01210, EC 1.2.1.25). Catalysed by 2-oxoisovalerate dehydrogenase E1 component subunit alpha: pdhA (RTG05_20960); dihydrolipoyl dehydrogenase: lpdA.
* (S)-3-Methyl-2-oxopentanoic acid => (S)-2-Methylbutanoyl-CoA. (S)-3-Methyl-2-oxopentanoic acid + CoA + NAD+ <=> (S)-2-Methylbutanoyl-CoA + CO2 + NADH + H+ (R03171, EC 1.2.1.25). Catalysed by 2-oxoisovalerate dehydrogenase E1 component subunit alpha: pdhA; dihydrolipoyl dehydrogenase: lpdA.
* 4-Methyl-2-oxopentanoate => 3-Methylbutanoyl-CoA. 4-Methyl-2-oxopentanoate + CoA + NAD+ <=> 3-Methylbutanoyl-CoA + CO2 + NADH + H+ (R01651, EC 1.2.1.25). Catalysed by 2-oxoisovalerate dehydrogenase E1 component subunit alpha: pdhA; dihydrolipoyl dehydrogenase: lpdA.
